Nucleotide salvage pathway in Bifidobacterium breve NCFB 2258
Subsystem of AGORA2 Bifidobacterium breve NCFB 2258, a genome-scale metabolic model of Bifidobacterium breve NCFB 2258, version 2.01. It holds 4 reactions and 3 genes.

- Adenine + 5-Phospho-alpha-D-ribose 1-diphosphate → AMP + Diphosphate in the cytosol. Adenine Phosphoribosyltransferase (EC 2.4.2.7, 2.4.2.8), encoded by B2258_RS04945.
- Guanine + 5-Phospho-alpha-D-ribose 1-diphosphate → GMP + Diphosphate in the cytosol. Guanine Phosphoribosyltransferase (EC 2.4.2.22, 2.4.2.7, 2.4.2.8), encoded by B2258_RS07420.
- Hypoxanthine + 5-Phospho-alpha-D-ribose 1-diphosphate → IMP + Diphosphate in the cytosol. Hypoxanthine Phosphoribosyltransferase (Hypoxanthine) (EC 2.4.2.8), encoded by B2258_RS07420.
- 5-Phospho-alpha-D-ribose 1-diphosphate + uracil → Diphosphate + UMP in the cytosol. uracil phosphoribosyltransferase (EC 2.4.2.9), encoded by unknown gene and B2258_RS09070.

Genes: B2258_RS04945, B2258_RS07420, B2258_RS09070